alpha-Linolenic acid metabolism - Elizabethkingia sp. M8
KEGG pathway eliz00592
Organism: Elizabethkingia sp. M8 (Prokaryotes > Bacteria > Bacteroidota > Elizabethkingia)
Derived from the reference map by orthology, which does not show that the pathway is active here.
Class: Metabolism > Lipid metabolism

Reactions:
- 3-Oxo-OPC8-CoA => OPC6-CoA. OPC6-CoA + Acetyl-CoA <=> CoA + 3-Oxo-OPC8-CoA (R07891, EC 2.3.1.16). Catalysed by acetyl-CoA acyltransferase: JCR23_00170.
- 3-Oxo-OPC6-CoA => OPC4-CoA. OPC4-CoA + Acetyl-CoA <=> CoA + 3-Oxo-OPC6-CoA (R07895, EC 2.3.1.16). Catalysed by acetyl-CoA acyltransferase: JCR23_00170.
- 3-Oxo-OPC4-CoA => (+)-7-Isojasmonic acid CoA. (+)-7-Isojasmonic acid CoA + Acetyl-CoA <=> CoA + 3-Oxo-OPC4-CoA (R07899, EC 2.3.1.16). Catalysed by acetyl-CoA acyltransferase: JCR23_00170.
